De Novo Triacylglycerol Biosynthesis TG(19:0/22:0/i-17:0) (SMP0033440, PW034342)

Organism: Homo sapiens
Category: Metabolic

Description:
A triglyceride (TG, triacylglycerol, TAG, or triacylglyceride) is an ester derived from glycerol and three fatty acids. Triglycerides are the main constituents of body fat in humans and other animals, as well as vegetable fat. They are also present in the blood to enable the bidirectional transference of adipose fat and blood glucose from the liver, and are a major component of human skin oils. (Wikipedia) De novo biosynthesis of triglycerides is also known as the phosphatidic acid pathway, and it is mainly associated with the liver and adipose tissue. All membrane-localized enzymes are coloured dark green in the image. First, dihydroxyacetone phosphate (or glycerone phosphate) from glycolysis is used by the cytosolic enzyme glycerol-3-phosphate dehydrogenase [NAD(+)] to synthesize sn-glycerol 3-phosphate. Second, the mitochondrial outer membrane enzyme glycerol-3-phosphate acyltransferase esterifies an acyl-group to the sn-1 position of sn-glycerol 3-phosphate to form 1-acyl-sn-glycerol 3-phosphate (lysophosphatidic acid or LPA). The next three steps are localized to the endoplasmic reticulum membrane. The enzyme 1-acyl-sn-glycerol-3-phosphate acyltransferase converts LPA into phosphatidic acid (1,2-diacyl-sn-glycerol 3-phosphate) by esterifying an acyl-group to the sn-2 position of the glycerol backbone. Next, magnesium-dependent phosphatidate phosphatase catalyzes the conversion of phosphatidic acid into diacylglycerol. Last, the enzyme diacylglycerol O-acyltransferase synthesizes triacylglycerol from diacylglycerol and a fatty acyl-CoA.

Reactions:
1. NADH + Dihydroxyacetone phosphate + Hydrogen Ion => NAD + Glycerol 3-phosphate; enzyme: Glycerol-3-phosphate dehydrogenase [NAD(+)], cytoplasmic (GPD1)
2. Nonadecanoyl-CoA + Glycerol 3-phosphate => Coenzyme A + LPA(19:0/0:0); enzyme: Glycerol-3-phosphate acyltransferase 1, mitochondrial (GPAM)
3. Docosanoyl-CoA + LPA(19:0/0:0) => Coenzyme A + PA(19:0/22:0); enzyme: 1-acyl-sn-glycerol-3-phosphate acyltransferase alpha (AGPAT1)
4. PA(19:0/22:0) + Water => Phosphate + DG(19:0/22:0/0:0); enzyme: Phosphatidate phosphatase LPIN1 (LPIN1)
5. Isoheptadecanoyl-CoA + DG(19:0/22:0/0:0) => Coenzyme A + TG(19:0/22:0/i-17:0); enzyme: Diacylglycerol O-acyltransferase 1 (DGAT1)

Linked pathways:
Glycolysis via Dihydroxyacetone phosphate

Proteins:
Glycerol-3-phosphate acyltransferase 1, mitochondrial (GPAM, Q9HCL2); Glycerol-3-phosphate dehydrogenase [NAD(+)], cytoplasmic (GPD1, P21695); 1-acyl-sn-glycerol-3-phosphate acyltransferase alpha (AGPAT1, Q99943); Diacylglycerol O-acyltransferase 1 (DGAT1, O75907); Phosphatidate phosphatase LPIN1 (LPIN1, Q14693)

Metabolites:
Coenzyme A; DG(19:0/22:0/0:0); Dihydroxyacetone phosphate; Docosanoyl-CoA; Glycerol 3-phosphate; Hydrogen Ion; Isoheptadecanoyl-CoA; LPA(19:0/0:0); NAD; NADH; Nonadecanoyl-CoA; PA(19:0/22:0); Phosphate; TG(19:0/22:0/i-17:0); Water

References:
PMID 18238778, PMID 21873652, PMID 16214399, PMID 8944226, PMID 24549054, PMID 7772607, PMID 14702039, PMID 17974005